Aminosugar metabolism in Lactobacillus delbrueckii subsp bulgaricus 2038
Subsystem of AGORA2 Lactobacillus delbrueckii subsp bulgaricus 2038, a genome-scale metabolic model of Lactobacillus delbrueckii subsp bulgaricus 2038, version 2.01. It holds 12 reactions and 13 genes.
Reactions are grouped by the subsystem they have in other AGORA2 strains.

1. N-Acetylneuraminate 9-Phosphate Pyruvate-Lyase (Pyruvate-Phosphorylating) (ACNAM9PL), EC 2.5.1.57
   N-acetyl-D-mannosamine 6-phosphate(2-) + Water + Phosphoenolpyruvate => N-Acetylneuraminate 9-phosphate + hydrogenphosphate  (cytoplasm)
   Genes: WP_014565167.1
   MetaNetX MNXR95288

2. UDPglucosamine 4-epimerase (G4E)
   UDP-glucosamine <=> UDP-galactosamine  (cytoplasm)
   Genes: LBU_RS08130

3. UDP-N-Acetylglucosamine Diphosphorylase (UAGDP), EC 2.7.7.23
   N-Acetyl-D-glucosamine 1-phosphate + proton + UTP => Diphosphate + UDP-N-acetyl-alpha-D-glucosamine(2-)  (cytoplasm)
   Genes: 353496.3.314_5_4.peg
   MetaNetX MNXR105033

4. UDP-N-acetylglucosamine 2-epimerase (UAG2E), EC 5.1.3.14
   UDP-N-acetyl-alpha-D-glucosamine(2-) <=> UDP-N-acetyl-D-mannosamine  (cytoplasm)
   Genes: LBU_RS02345 or WP_014564686.1
   MetaNetX MNXR55976

5. beta-1,4-N-acetylmannosaminyltransferase (UACMAMAT), EC 2.4.1.187
   UDP-N-acetyl-D-mannosamine + Undecaprenyl diphospho N-acetyl-glucosamine <=> N-Acetyl-beta-D-mannosaminyl-1,4-N-acetyl-D- glucosaminyldiphosphoundecaprenol + proton + UDP  (cytoplasm)
   Genes: LBU_RS01880
   MetaNetX MNXR71097

6. UDP-N-acetyl-D-glucosamine 2-epimerase (Hydrolysis) (UAG2EMA), EC 3.2.1.183, 5.1.3.14, 5.1.3.7
   Water + UDP-N-acetyl-alpha-D-glucosamine(2-) <=> N-acetyl-D-mannosamine + proton + UDP  (cytoplasm)
   Genes: WP_014564686.1 or LBU_RS02345
   KEGG R00414; MetaNetX MNXR105025

7. N-acetylneuraminate synthase (ACNAMS), EC 2.5.1.56, 4.1.3.19
   N-acetyl-D-mannosamine + Water + Phosphoenolpyruvate => N-acetylneuraminate + hydrogenphosphate  (cytoplasm)
   Genes: WP_014565167.1
   MetaNetX MNXR26433

8. UDP-N-Acetylglucosamine 4-Epimerase (UAG4E), EC 5.1.3.7
   UDP-N-acetyl-alpha-D-glucosamine(2-) <=> UDP-N-acetyl-D-galactosamine(2-)  (cytoplasm)
   Genes: LBU_RS08130
   MetaNetX MNXR55978

9. UDP-N-acetylglucosamine 1-carboxyvinyltransferase (EC 2.5.1.7) (UAGCVT_r)
   Phosphoenolpyruvate + UDP-N-acetyl-alpha-D-glucosamine(2-) <=> hydrogenphosphate + UDP-N-acetyl-3-O-(1-carboxyvinyl)-D-glucosamine  (cytoplasm)
   Genes: LBU_RS01445 or WP_014564602.1
   MetaNetX MNXR55980

10. UDPgalactopyranose mutase (UDPGALM), EC 5.4.99.9
   UDP-D-galactose(2-) => UDP-D-galacto-1,4-furanose  (cytoplasm)
   Genes: WP_014565317.1 or LBU_RS08530
   MetaNetX MNXR55999

11. Glucosamine-6-Phosphate Deaminase (G6PDA), EC 3.5.99.6
   D-Glucosamine 6-phosphate + Water => D-Fructose 6-phosphate + Ammonium  (cytoplasm)
   Genes: WP_014565430.1 or LBU_RS09530
   Rhea 12175; KEGG R00765; MetaNetX MNXR99905

12. Glutamine-Fructose-6-Phosphate Transaminase (GF6PTA), EC 2.6.1.16
   D-Fructose 6-phosphate + L-glutamine => D-Glucosamine 6-phosphate + L-glutamate  (cytoplasm)
   Genes: 353496.3.452.peg
   MetaNetX MNXR100107

Genes: WP_014565167.1, LBU_RS08130, WP_014565430.1, LBU_RS09530, 353496.3.452.peg, LBU_RS01880, LBU_RS02345, WP_014564686.1, LBU_RS01445, WP_014564602.1, 353496.3.314_5_4.peg, WP_014565317.1, LBU_RS08530